One subsystem of Path2Models BMID000000141606, a genome-scale metabolic model of Lactobacillus delbrueckii subsp. bulgaricus (strain ATCC BAA-365): 2 reactions and 3 genes.
The model assigns no subsystems; reactions are grouped by the KEGG pathway of their KEGG reaction, so a group may be only a fragment of its pathway. Arrows are two-way because the pipeline did not curate directions.

reaction | equation | compartment | EC | gene rule | PMID
L-aspartate:ammonia ligase (AMP-forming) | H(+) + diphosphate(3-) + AMP + L-asparagine zwitterion ⇌ NH4(+) + ATP + L-aspartate(1-) | intracellular | 6.3.1.1, 6.3.5.4 | LBUL_1110 or LBUL_0183 or LBUL_0273 | -
L-Asparagine amidohydrolase | NH4(+) + L-aspartate(1-) ⇌ L-asparagine zwitterion + H2O | intracellular | 3.5.1.1, 3.5.1.38, 3.5.5.4 | LBUL_0273 or LBUL_0183 or LBUL_1110 | -

Genes: LBUL_1110, LBUL_0183, LBUL_0273

Subsystem: Cyanoamino acid metabolism